One subsystem of results_no_weight_file (opencobra/cobratoolbox), a genome-scale metabolic model of Escherichia coli str. K-12 substr. MG1655: 10 reactions and 11 genes.

- L-Alanine ⇌ D-Alanine in the cytosol. alanine racemase (EC 5.1.1.1), encoded by (alr) or (dadX). LOCUS:b1190#ABBREVIATION:dadX#ECNUMBERS:5.1.1.1#
- D-Alanine + FAD + H2O → FADH2 + Ammonium + Pyruvate in the cytosol. D-Amino acid dehydrogenase (EC 1.4.99.1), encoded by dadA.
- 2-Oxoglutarate + L-Alanine ⇌ L-Glutamate + Pyruvate in the cytosol. L-alanine transaminase (EC 2.6.1.2), no gene assigned.
- 2-Oxoglutarate + L-Aspartate ⇌ L-Glutamate + Oxaloacetate in the cytosol. aspartate transaminase (EC 2.6.1.1), encoded by aspC. LOCUS:b0928#ABBREVIATION:aspC#ECNUMBERS:2.6.1.1#
- L-Asparagine + H2O → L-Aspartate + Ammonium in the periplasm. L-asparaginase (EC 3.5.1.1), encoded by ansB. LOCUS:b2957#ABBREVIATION:ansB#ECNUMBERS:3.5.1.1#
- 3-Methyl-2-oxobutanoate + L-Alanine → Pyruvate + L-Valine in the cytosol. Valine-pyruvate aminotransferase (EC 2.6.1.66), encoded by avtA.
- L-Asparagine + H2O → L-Aspartate + Ammonium in the cytosol. L-asparaginase (EC 3.5.1.1), encoded by (iaaA) or (ansA). LOCUS:b0828#ABBREVIATION:iaaA#ECNUMBERS:3.5.1.1#
- L-Aspartate + ATP + L-Glutamine + H2O → AMP + L-Asparagine + L-Glutamate + H+ + Diphosphate in the cytosol. asparagine synthase (glutamine-hydrolysing) (EC 6.3.5.4), encoded by asnB. LOCUS:b0674#ABBREVIATION:asnB#ECNUMBERS:6.3.5.4#
- L-Aspartate + ATP + Ammonium → AMP + L-Asparagine + H+ + Diphosphate in the cytosol. asparagine synthetase (EC 6.3.1.1), encoded by asnA. LOCUS:b3744#ABBREVIATION:asnA#ECNUMBERS:6.3.1.1#
- L-Aspartate → Fumarate + Ammonium in the cytosol. L-aspartase (EC 4.3.1.1), encoded by aspA. LOCUS:b4139#ABBREVIATION:aspA#ECNUMBERS:4.3.1.1#

Genes: alr, dadX, iaaA, ansA, ansB, asnB, asnA, aspA, aspC, dadA, avtA

Subsystem: Alanine and Aspartate Metabolism